Cardiolipin Biosynthesis CL(i-13:0/a-25:0/i-14:0/i-12:0) (SMP0056711, PW057629)

Organism: Homo sapiens
Category: Metabolite Pathway / Disease

Summary
Cardiolipin (CL) is an important component of the inner mitochondrial membrane where it constitutes about 20% of the total lipid composition. It is essential for the optimal function of numerous enzymes that are involved in mitochondrial energy metabolism. (Wikipedia) Cardiolipin biosynthesis occurs mainly in the mitochondria, but there also exists an alternative synthesis route for CDP-diacylglycerol that takes place in the endoplasmic reticulum. This second route may supplement this pathway. All membrane-localized enzymes are coloured dark green in the image. First, dihydroxyacetone phosphate (or glycerone phosphate) from glycolysis is used by the cytosolic enzyme glycerol-3-phosphate dehydrogenase [NAD(+)] to synthesize sn-glycerol 3-phosphate. Second, the mitochondrial outer membrane enzyme glycerol-3-phosphate acyltransferase esterifies an acyl-group to the sn-1 position of sn-glycerol 3-phosphate to form 1-acyl-sn-glycerol 3-phosphate (lysophosphatidic acid or LPA). Third, the enzyme 1-acyl-sn-glycerol-3-phosphate acyltransferase converts LPA into phosphatidic acid (PA or 1,2-diacyl-sn-glycerol 3-phosphate) by esterifying an acyl-group to the sn-2 position of the glycerol backbone. PA is then transferred to the inner mitochondrial membrane to continue cardiolipin synthesis. Fourth, magnesium-dependent phosphatidate cytidylyltransferase catalyzes the conversion of PA into CDP-diacylglycerol. Fifth, CDP-diacylglycerol--glycerol-3-phosphate 3-phosphatidyltransferase synthesizes phosphatidylglycerophosphate (PGP). Sixth, phosphatidylglycerophosphatase and protein-tyrosine phosphatase dephosphorylates PGP to form phosphatidylglycerol (PG). Last, cardiolipin synthase catalyzes the synthesis of cardiolipin by transferring a phosphatidyl group from a second CDP-diacylglycerol to PG. It requires a divalent metal cation cofactor. Newly synthesized cardiolipins undergo remodeling, a process carried out by the enzyme tafazzin. A mutated tafazzin gene disrupts this post-synthetic remodeling and causes Barth syndrome (BTHS), an X-linked human disease (PMID: 16973164). BTHS patients seem to lack acyl specificity and consequently, many potential cardiolipin species can exist (PMID: 16226238).

Steps
1. NADH + Dihydroxyacetone phosphate + Hydrogen Ion => NAD + Glycerol 3-phosphate; enzyme: Glycerol-3-phosphate dehydrogenase [NAD(+)], cytoplasmic (GPD1)
2. Isotridecanoyl-CoA + Glycerol 3-phosphate => Coenzyme A + LPA(i-13:0/0:0); enzyme: Glycerol-3-phosphate acyltransferase 1, mitochondrial (GPAM)
3. LPA(i-13:0/0:0) + Anteisopentacosanoyl-CoA => Coenzyme A + PA(i-13:0/a-25:0); enzyme: 1-acyl-sn-glycerol-3-phosphate acyltransferase epsilon (AGPAT5)
4. Cytidine triphosphate + PA(i-13:0/a-25:0) => CDP-DG(i-13:0/a-25:0) + Pyrophosphate; enzyme: Phosphatidate cytidylyltransferase 2 (CDS2); EC 2.7.7.41
5. CDP-DG(i-13:0/a-25:0) + Glycerol 3-phosphate => Cytidine monophosphate + PGP(i-13:0/a-25:0); enzyme: CDP-diacylglycerol--glycerol-3-phosphate 3-phosphatidyltransferase, mitochondrial (PGS1); EC 2.7.8.5
6. Water + PGP(i-13:0/a-25:0) => PG(i-13:0/a-25:0) + Phosphate; enzyme: Phosphatidylglycerophosphatase and protein-tyrosine phosphatase 1 (PTPMT1)
7. CDP-DG(i-14:0/i-12:0) + PG(i-13:0/a-25:0) => Cytidine monophosphate + CL(i-13:0/a-25:0/i-14:0/i-12:0); enzyme: Cardiolipin synthase (CRLS1)

Linked pathways
Glycolysis via Dihydroxyacetone phosphate

Proteins
Phosphatidate cytidylyltransferase 2 (CDS2, O95674); Cardiolipin synthase (CRLS1, Q9UJA2); CDP-diacylglycerol--glycerol-3-phosphate 3-phosphatidyltransferase, mitochondrial (PGS1, Q32NB8); Glycerol-3-phosphate acyltransferase 1, mitochondrial (GPAM, Q9HCL2); Glycerol-3-phosphate dehydrogenase [NAD(+)], cytoplasmic (GPD1, P21695); Phosphatidylglycerophosphatase and protein-tyrosine phosphatase 1 (PTPMT1, Q8WUK0); 1-acyl-sn-glycerol-3-phosphate acyltransferase epsilon (AGPAT5, Q9NUQ2)

Metabolites
Anteisopentacosanoyl-CoA; CDP-DG(i-13:0/a-25:0); CDP-DG(i-14:0/i-12:0); CL(i-13:0/a-25:0/i-14:0/i-12:0); Coenzyme A; Cytidine monophosphate; Cytidine triphosphate; Dihydroxyacetone phosphate; Glycerol 3-phosphate; Hydrogen Ion; Isotridecanoyl-CoA; LPA(i-13:0/0:0); NAD; NADH; PA(i-13:0/a-25:0); PG(i-13:0/a-25:0); PGP(i-13:0/a-25:0); Phosphate; Pyrophosphate; Water

References
PMID 16678169, PMID 21173190, PMID 22409430, PMID 18238778, PMID 16460752, PMID 24549054, PMID 7772607, PMID 14702039, PMID 17974005